A KEGG organism pathway
Organism: Arthrobacter caoxuetaonis (Prokaryotes > Bacteria > Actinomycetota > Arthrobacter) (part 4 of 6)
The steps and any description are KEGG's general ones. This genome's genes are matched to them by orthology.

[Further reactions]
4-Methylcatechol <=> 2-Hydroxy-5-methyl-cis,cis-muconic semialdehyde. 4-Methylcatechol + Oxygen <=> 2-Hydroxy-5-methyl-cis,cis-muconic semialdehyde (R05295, EC 1.13.11.2). Catalysed by catechol 2,3-dioxygenase: NF551_01615; catechol 2,3-dioxygenase: NF551_10290.
OPC8-CoA <=> trans-2-Enoyl-OPC8-CoA. OPC8-CoA + FAD <=> trans-2-Enoyl-OPC8-CoA + FADH2 (R07888, EC 1.3.3.6). Catalysed by acyl-CoA oxidase: NF551_08530.
3-Oxo-OPC8-CoA <=> OPC6-CoA. OPC6-CoA + Acetyl-CoA <=> CoA + 3-Oxo-OPC8-CoA (R07891, EC 2.3.1.16). Catalysed by acetyl-CoA acyltransferase: NF551_07365, NF551_07305.
OPC6-CoA <=> trans-2-Enoyl-OPC6-CoA. OPC6-CoA + FAD <=> trans-2-Enoyl-OPC6-CoA + FADH2 (R07892, EC 1.3.3.6). Catalysed by acyl-CoA oxidase: NF551_08530.
3-Oxo-OPC6-CoA <=> OPC4-CoA. OPC4-CoA + Acetyl-CoA <=> CoA + 3-Oxo-OPC6-CoA (R07895, EC 2.3.1.16). Catalysed by acetyl-CoA acyltransferase: NF551_07365, NF551_07305.
OPC4-CoA <=> trans-2-Enoyl-OPC4-CoA. OPC4-CoA + FAD <=> trans-2-Enoyl-OPC4-CoA + FADH2 (R07896, EC 1.3.3.6). Catalysed by acyl-CoA oxidase: NF551_08530.
3-Oxo-OPC4-CoA <=> (+)-7-Isojasmonic acid CoA. (+)-7-Isojasmonic acid CoA + Acetyl-CoA <=> CoA + 3-Oxo-OPC4-CoA (R07899, EC 2.3.1.16). Catalysed by acetyl-CoA acyltransferase: NF551_07365, NF551_07305.
Pyruvate <=> Oxaloacetate. ATP + Pyruvate + HCO3- <=> ADP + Orthophosphate + Oxaloacetate (R00344, EC 6.4.1.1). Catalysed by pyruvate carboxylase: NF551_06650.
2-Oxoglutarate <=> L-Glutamate. L-Glutamate + NADP+ + H2O <=> 2-Oxoglutarate + Ammonia + NADPH + H+ (R00248, EC 1.4.1.13, 1.4.1.4). Catalysed by glutamate dehydrogenase (NADP+): gdhA (NF551_13785); glutamate synthase (NADPH) large chain: gltB (NF551_07725); glutamate synthase (NADPH) small chain: NF551_07730.
D-Erythrose 4-phosphate + Glycerone phosphate <=> Sedoheptulose 1,7-bisphosphate. Sedoheptulose 1,7-bisphosphate <=> Glycerone phosphate + D-Erythrose 4-phosphate (R01829, EC 4.1.2.13). Catalysed by fructose-bisphosphate aldolase, class II: fbaA, NF551_02930.
5'-Methylthioadenosine <=> S-Methyl-5-thio-D-ribose 1-phosphate. 5'-Methylthioadenosine + Orthophosphate <=> Adenine + S-Methyl-5-thio-D-ribose 1-phosphate (R01402, EC 2.4.2.28). Catalysed by purine-nucleoside/S-methyl-5'-thioadenosine phosphorylase / adenosine deaminase: NF551_06790.
Dolichyl phosphate D-mannose + [Protein]-L-serine <=> (Man)1 (Ser/Thr)1. Dolichyl phosphate D-mannose + [Protein]-L-serine <=> Dolichyl phosphate + G13027 (R07620, EC 2.4.1.109). Catalysed by dolichyl-phosphate-mannose-protein mannosyltransferase: NF551_04815.
5-Aminopentanoate <=> 5-Oxopentanoate. 5-Aminopentanoate + 2-Oxoglutarate <=> 5-Oxopentanoate + L-Glutamate (R02274, EC 2.6.1.48). Catalysed by 4-aminobutyrate aminotransferase / (S)-3-amino-2-methylpropionate transaminase / 5-aminovalerate transaminase: gabT.
5-Oxopentanoate <=> Glutarate. 5-Oxopentanoate + NAD+ + H2O <=> Glutarate + NADH + H+ (R02401, EC 1.2.1.20). Catalysed by succinate-semialdehyde dehydrogenase / glutarate-semialdehyde dehydrogenase: NF551_04825, NF551_05060.
Glutaryl-CoA <=> Crotonoyl-CoA. Glutaryl-CoA + Electron-transferring flavoprotein <=> Crotonoyl-CoA + Reduced electron-transferring flavoprotein + CO2 (R02488, EC 1.3.8.6). Catalysed by glutaryl-CoA dehydrogenase: NF551_01400, NF551_01745, NF551_05690, NF551_15640, NF551_16150.
L-2-Aminoadipate <=> 2-Oxoadipate. L-2-Aminoadipate + 2-Oxoglutarate <=> 2-Oxoadipate + L-Glutamate (R01939, EC 2.6.1.39). Catalysed by 2-aminoadipate transaminase: NF551_15890.
D-Glycerate <=> 2-Phospho-D-glycerate. D-Glycerate + ATP <=> 2-Phospho-D-glycerate + ADP (R08572, EC 2.7.1.165). Catalysed by glycerate 2-kinase: NF551_00335, NF551_07260.
2-Phosphoglycolate <=> Glycolate. 2-Phosphoglycolate + H2O <=> Glycolate + Orthophosphate (R01334, EC 3.1.3.18). Catalysed by phosphoglycolate phosphatase: NF551_08280.
Glycolate + Oxygen <=> Glyoxylate + Hydrogen peroxide (R00475, EC 1.1.3.15). Catalysed by glycolate dehydrogenase FAD-linked subunit: NF551_02505, NF551_15740.
Glyoxylate + L-Glutamate <=> 2-Oxoglutarate + Glycine. Glycine + 2-Oxoglutarate <=> Glyoxylate + L-Glutamate (R00372, EC 2.6.1.-). Catalysed by 2-aminoadipate transaminase: NF551_15890.
Glyoxylate <=> Glycine. L-Alanine + Glyoxylate <=> Pyruvate + Glycine (R00369, EC 2.6.1.-). Catalysed by 2-aminoadipate transaminase: NF551_15890.
Malonyl-[acp] methyl ester <=> 3-Ketoglutaryl-[acp] methyl ester. Malonyl-[acp] methyl ester + Malonyl-[acyl-carrier protein] <=> 3-Ketoglutaryl-[acp] methyl ester + CO2 + Acyl-carrier protein (R10115, EC 2.3.1.179). Catalysed by 3-oxoacyl-[acyl-carrier-protein] synthase II: NF551_01200, fabF.
3-Ketoglutaryl-[acp] methyl ester <=> 3-Hydroxyglutaryl-[acp] methyl ester. 3-Ketoglutaryl-[acp] methyl ester + NADPH + H+ <=> 3-Hydroxyglutaryl-[acp] methyl ester + NADP+ (R10116, EC 1.1.1.100). Catalysed by 3-oxoacyl-[acyl-carrier protein] reductase: NF551_01190, NF551_06515, NF551_08445, NF551_08545.
Glutaryl-[acp] methyl ester <=> 3-Ketopimeloyl-[acp] methyl ester. Glutaryl-[acp] methyl ester + Malonyl-[acyl-carrier protein] <=> 3-Ketopimeloyl-[acp] methyl ester + CO2 + Acyl-carrier protein (R10119, EC 2.3.1.179). Catalysed by 3-oxoacyl-[acyl-carrier-protein] synthase II: NF551_01200, fabF.
3-Ketopimeloyl-[acp] methyl ester <=> 3-Hydroxypimeloyl-[acp] methyl ester. 3-Ketopimeloyl-[acp] methyl ester + NADPH + H+ <=> 3-Hydroxypimeloyl-[acp] methyl ester + NADP+ (R10120, EC 1.1.1.100). Catalysed by 3-oxoacyl-[acyl-carrier protein] reductase: NF551_01190, NF551_06515, NF551_08445, NF551_08545.
Thiamin monophosphate <=> Thiamin diphosphate. ATP + Thiamin monophosphate <=> ADP + Thiamin diphosphate (R00617, EC 2.7.4.16). Catalysed by thiamine-monophosphate kinase: thiL (NF551_10540).
2-Methoxy-6-all-trans-polyprenyl-1,4-benzoquinol <=> 5-Methoxy-2-methyl-3-(all-trans-polyprenyl)benzene-1,4-diol. S-Adenosyl-L-methionine + 2-Methoxy-6-all-trans-polyprenyl-1,4-benzoquinol <=> S-Adenosyl-L-homocysteine + 5-Methoxy-2-methyl-3-(all-trans-polyprenyl)benzene-1,4-diol (R09737, EC 2.1.1.201). Catalysed by demethylmenaquinone methyltransferase / 2-methoxy-6-polyprenyl-1,4-benzoquinol methylase: NF551_13395.
Xylitol <=> D-Xylulose. Xylitol + NAD+ <=> D-Xylulose + NADH + H+ (R01896, EC 1.1.1.14). Catalysed by L-iditol 2-dehydrogenase: NF551_16060.
D-Xylulose <=> D-Xylulose 5-phosphate. ATP + D-Xylulose <=> ADP + D-Xylulose 5-phosphate (R01639, EC 2.7.1.17). Catalysed by xylulokinase: NF551_03650.
trans-Cinnamate <=> cis-3-(3-Carboxyethenyl)-3,5-cyclohexadiene-1,2-diol. trans-Cinnamate + Oxygen + NADH + H+ <=> cis-3-(3-Carboxyethenyl)-3,5-cyclohexadiene-1,2-diol + NAD+ (R06783, EC 1.14.12.19). Catalysed by 3-phenylpropionate/trans-cinnamate dioxygenase ferredoxin reductase component: NF551_14465, NF551_15035; 3-phenylpropionate/trans-cinnamate dioxygenase ferredoxin component: NF551_14470.
Oxaloacetate <=> L-Aspartate. L-Aspartate + 2-Oxoglutarate <=> Oxaloacetate + L-Glutamate (R00355, EC 2.6.1.1). Catalysed by aspartate aminotransferase: NF551_05920, NF551_12940.
Pyruvate <=> L-Alanine. L-Alanine + 2-Oxoglutarate <=> Pyruvate + L-Glutamate (R00258, EC 2.6.1.2). Catalysed by alanine-synthesizing transaminase: NF551_07835, NF551_12325.
(6Z,9Z,12Z,15Z,18Z,21Z)-Tetracosahexaenoyl-CoA => (2E,6Z,9Z,12Z,15Z,18Z,21Z)-Tetracosaheptaenoyl-CoA. (6Z,9Z,12Z,15Z,18Z,21Z)-Tetracosahexaenoyl-CoA + Oxygen <=> (2E,6Z,9Z,12Z,15Z,18Z,21Z)-Tetracosaheptaenoyl-CoA + Hydrogen peroxide (R07934, EC 1.3.3.6). Catalysed by acyl-CoA oxidase: NF551_08530.
(6Z,9Z,12Z,15Z,18Z)-Tetracosapentaenoyl-CoA => (2E,6Z,9Z,12Z,15Z,18Z)-Tetracosahexaenoyl-CoA. (6Z,9Z,12Z,15Z,18Z)-Tetracosapentaenoyl-CoA + Oxygen <=> (2E,6Z,9Z,12Z,15Z,18Z)-Tetracosahexaenoyl-CoA + Hydrogen peroxide (R07950, EC 1.3.3.6). Catalysed by acyl-CoA oxidase: NF551_08530.
Anthraniloyl-CoA <=> 2-Methylquinolin-4-ol. Anthraniloyl-CoA + 2 Malonyl-CoA <=> 2-Methylquinolin-4-ol + 3 CO2 + 3 CoA (R12049, EC 2.3.1.-). Catalysed by acyl carrier protein: NF551_10195.
Indoleglycerol phosphate <=> Indole. Indoleglycerol phosphate <=> Indole + D-Glyceraldehyde 3-phosphate (R02340, EC 4.2.1.20). Catalysed by tryptophan synthase alpha chain: trpA; tryptophan synthase beta chain: trpB.
Acetate <=> Acetyl-CoA. ATP + Acetate + CoA <=> AMP + Diphosphate + Acetyl-CoA (R00235, EC 6.2.1.1). Catalysed by acetyl-CoA synthetase: acs (NF551_00945), acs (NF551_13935).
2-Amino-3-carboxymuconate semialdehyde <=> 2-Aminomuconate semialdehyde. 2-Amino-3-carboxymuconate semialdehyde <=> 2-Aminomuconate semialdehyde + CO2 (R04323, EC 4.1.1.45). Catalysed by aminocarboxymuconate-semialdehyde decarboxylase: NF551_01635.
5,10-Methylenetetrahydrofolate <=> 5-Methyltetrahydrofolate. 5-Methyltetrahydrofolate + NAD+ <=> 5,10-Methylenetetrahydrofolate + NADH + H+ (R07168, EC 1.5.1.54). Catalysed by methylenetetrahydrofolate reductase (NADH): NF551_03895, NF551_03960.
2-Oxo-3-hydroxy-4-phosphobutanoate <=> O-Phospho-4-hydroxy-L-threonine. O-Phospho-4-hydroxy-L-threonine + 2-Oxoglutarate <=> 2-Oxo-3-hydroxy-4-phosphobutanoate + L-Glutamate (R05085, EC 2.6.1.52). Catalysed by phosphoserine aminotransferase: serC.
Pyridoxine phosphate <=> Pyridoxal phosphate. Pyridoxine phosphate + Oxygen <=> Hydrogen peroxide + Pyridoxal phosphate (R00278, EC 1.4.3.5). Catalysed by pyridoxamine 5'-phosphate oxidase: NF551_06290.
5-Aminopentanal <=> 5-Aminopentanoate. 5-Aminopentanal + NAD+ + H2O <=> 5-Aminopentanoate + NADH + H+ (R12215, EC 1.2.1.19). Catalysed by aminobutyraldehyde dehydrogenase: NF551_05135.
Thiamin monophosphate <=> Thiamine. Thiamin monophosphate + H2O <=> Thiamine + Orthophosphate (R02135, EC 3.1.3.100). Catalysed by ribosome biogenesis GTPase / thiamine phosphate phosphatase: NF551_11355.
2-trans,6-trans-Farnesal <=> Farnesoic acid. 2-trans,6-trans-Farnesal + NAD+ + H2O <=> Farnesoic acid + NADH + H+ (R08146, EC 1.2.1.3). Catalysed by aldehyde dehydrogenase (NAD+): NF551_00350.
Coenzyme F420-0 <=> Coenzyme F420-1. Coenzyme F420-0 + GTP + L-Glutamate <=> Coenzyme F420-1 + GDP + Orthophosphate (R09399, EC 6.3.2.31). Catalysed by dehydro coenzyme F420 reductase / coenzyme F420-0:L-glutamate ligase / coenzyme F420-1:gamma-L-glutamate ligase: NF551_09370.
Coenzyme F420-1 <=> Coenzyme F420. Coenzyme F420-1 + GTP + L-Glutamate <=> Coenzyme F420 + GDP + Orthophosphate (R09400, EC 6.3.2.34). Catalysed by dehydro coenzyme F420 reductase / coenzyme F420-0:L-glutamate ligase / coenzyme F420-1:gamma-L-glutamate ligase: NF551_09370.
Maleamate <=> Maleic acid. Maleic acid + Ammonia <=> Maleamate + H2O (R03540, EC 3.5.1.107). Catalysed by maleamate amidohydrolase: NF551_02600.
L-Threonine <=> 2-Oxobutanoate. L-Threonine <=> 2-Oxobutanoate + Ammonia (R00996, EC 4.3.1.19). Catalysed by threonine dehydratase: ilvA (NF551_04625).
Ammonia <=> L-Glutamine. ATP + L-Glutamate + Ammonia <=> ADP + Orthophosphate + L-Glutamine (R00253, EC 6.3.1.2). Catalysed by glutamine synthetase: NF551_04260, NF551_06860, glnA (NF551_06885).
Very-long-chain acyl-CoA <=> Very-long-chain alpha-carboxyacyl-CoA. ATP + Very-long-chain acyl-CoA + HCO3- <=> ADP + Orthophosphate + Very-long-chain alpha-carboxyacyl-CoA (R13256, EC 6.4.1.-). Catalysed by acetyl-CoA/propionyl-CoA/long-chain acyl-CoA carboxylase, biotin carboxylase, biotin carboxyl carrier protein: NF551_05235; propionyl-CoA/long-chain acyl-CoA carboxylase carboxyl transferase subunit: NF551_05265; acyl-CoA carboxylase epsilon subunit: NF551_05260.
Iminoaspartate <=> Quinolinate. Quinolinate + 2 H2O + Orthophosphate <=> Iminoaspartate + Glycerone phosphate (R04292, EC 2.5.1.72). Catalysed by quinolinate synthase: nadA (NF551_10885).
Propanoyl-CoA <=> Propenoyl-CoA. Propanoyl-CoA + Oxygen <=> Propenoyl-CoA + Hydrogen peroxide (R12356, EC 1.3.3.6). Catalysed by acyl-CoA oxidase: NF551_08530.
3-Oxopropanoate <=> Acetyl-CoA. 3-Oxopropanoate + CoA + NAD+ <=> Acetyl-CoA + CO2 + NADH + H+ (R00705, EC 1.2.1.18, 1.2.1.27). Catalysed by malonate-semialdehyde dehydrogenase (acetylating) / methylmalonate-semialdehyde dehydrogenase: NF551_03110, NF551_04070.
3-Oxopropanoate <=> Acetyl-CoA. 3-Oxopropanoate + CoA + NADP+ <=> Acetyl-CoA + CO2 + NADPH + H+ (R00706, EC 1.2.1.18). Catalysed by malonate-semialdehyde dehydrogenase (acetylating) / methylmalonate-semialdehyde dehydrogenase: NF551_03110, NF551_04070.
2-Hydroxy-5-carboxymethylmuconate semialdehyde <=> 5-Carboxymethyl-2-hydroxymuconate. 2-Hydroxy-5-carboxymethylmuconate semialdehyde + NAD+ + H2O <=> 5-Carboxymethyl-2-hydroxymuconate + NADH + H+ (R04418, EC 1.2.1.60). Catalysed by 5-carboxymethyl-2-hydroxymuconic-semialdehyde dehydrogenase: hpaE (NF551_15430).
Cyclohexane-1-carboxylate <=> Cyclohexane-1-carbonyl-CoA. Cyclohexane-1-carboxylate + CoA + ATP <=> Cyclohexane-1-carbonyl-CoA + AMP + Diphosphate (R05620, EC 6.2.1.-). Catalysed by cyclohexanecarboxylate-CoA ligase: aroA (NF551_12790).
Acetoacetate <=> (R)-3-Hydroxybutanoate. (R)-3-Hydroxybutanoate + NAD+ <=> Acetoacetate + NADH + H+ (R01361, EC 1.1.1.30). Catalysed by 3-hydroxybutyrate dehydrogenase: NF551_11500.
L-Serine <=> Pyruvate. L-Serine <=> Pyruvate + Ammonia (R00220, EC 4.3.1.17, 4.3.1.19). Catalysed by L-serine dehydratase: NF551_15770; threonine dehydratase: ilvA.
3-Aminopropanal <=> beta-Alanine. 3-Aminopropanal + NAD+ + H2O <=> beta-Alanine + NADH + H+ (R00904, EC 1.2.1.3). Catalysed by aldehyde dehydrogenase (NAD+): NF551_00350.
L-Aspartate <=> (2S)-2-Nitrobutanedioate. L-Aspartate + 3 NADPH + 3 H+ + 3 Oxygen <=> (2S)-2-Nitrobutanedioate + 3 NADP+ + 4 H2O (R12907, EC 1.14.13.248). Catalysed by L-aspartate N-monooxygenase (nitrosuccinate-forming): NF551_02050.
L-Glutamate + L-Cysteine <=> gamma-L-Glutamyl-L-cysteine. ATP + L-Glutamate + L-Cysteine <=> ADP + Orthophosphate + gamma-L-Glutamyl-L-cysteine (R00894, EC 6.3.2.2). Catalysed by glutamate---cysteine ligase / carboxylate-amine ligase: NF551_11370, NF551_11375, NF551_12510.
UDP-2-acetamido-3-amino-2,3-dideoxy-alpha-D-glucuronate <=> UDP-2,3-diacetamido-2,3-dideoxy-alpha-D-glucuronate. Acetyl-CoA + UDP-2-acetamido-3-amino-2,3-dideoxy-alpha-D-glucuronate <=> CoA + UDP-2,3-diacetamido-2,3-dideoxy-alpha-D-glucuronate (R10100, EC 2.3.1.201). Catalysed by UDP-2-acetamido-3-amino-2,3-dideoxy-glucuronate N-acetyltransferase: NF551_05010.
1D-myo-Inositol 3-phosphate <=> myo-Inositol. 1D-myo-Inositol 3-phosphate + H2O <=> myo-Inositol + Orthophosphate (R01187, EC 3.1.3.25). Catalysed by myo-inositol-1(or 4)-monophosphatase: NF551_05435.
N4-Acetylaminobutanal <=> 4-Acetamidobutanoate. N4-Acetylaminobutanal + NAD+ + H2O <=> 4-Acetamidobutanoate + NADH + H+ (R05050, EC 1.2.1.3). Catalysed by aldehyde dehydrogenase (NAD+): NF551_00350.
2-Oxo-2,3-dihydrofuran-5-acetate <=> 3-Oxoadipate. 2-Oxo-2,3-dihydrofuran-5-acetate + H2O <=> 3-Oxoadipate (R02991, EC 3.1.1.24). Catalysed by 3-oxoadipate enol-lactonase / 4-carboxymuconolactone decarboxylase: pcaC (NF551_12845), NF551_12850.
1-Acyl-sn-glycerol 3-phosphate <=> Phosphatidate. Phosphatidate + CoA <=> 1-Acyl-sn-glycerol 3-phosphate + Acyl-CoA (R02241, EC 2.3.1.51). Catalysed by 1-acyl-sn-glycerol-3-phosphate acyltransferase: NF551_06680, NF551_08285.
2,5-Dioxopentanoate <=> 2-Oxoglutarate. 2,5-Dioxopentanoate + NADP+ + H2O <=> 2-Oxoglutarate + NADPH + H+ (R00264, EC 1.2.1.3). Catalysed by aldehyde dehydrogenase (NAD+): NF551_00350.
(S)-1-Pyrroline-5-carboxylate <=> L-Proline. L-Proline + NAD+ <=> (S)-1-Pyrroline-5-carboxylate + NADH + H+ (R01248, EC 1.5.1.2). Catalysed by pyrroline-5-carboxylate reductase: proC.
Phosphatidate <=> CDP-diacylglycerol. CTP + Phosphatidate <=> Diphosphate + CDP-diacylglycerol (R01799, EC 2.7.7.41). Catalysed by phosphatidate cytidylyltransferase: NF551_01835, NF551_05720.
L-Arogenate <=> L-Phenylalanine. L-Arogenate <=> L-Phenylalanine + H2O + CO2 (R00691, EC 4.2.1.51, 4.2.1.91). Catalysed by cyclohexadienyl dehydratase: NF551_02605; prephenate dehydratase: pheA.
Betaine aldehyde <=> Betaine. Betaine aldehyde + NAD+ + H2O <=> Betaine + NADH + 2 H+ (R02565, EC 1.2.1.8). Catalysed by betaine-aldehyde dehydrogenase: NF551_04045.
Betaine aldehyde <=> Betaine. Betaine aldehyde + NADP+ + H2O <=> Betaine + NADPH + 2 H+ (R02566, EC 1.2.1.8). Catalysed by betaine-aldehyde dehydrogenase: NF551_04045.
D-Arginine <=> 5-Guanidino-2-oxopentanoate. D-Arginine + Acceptor + H2O <=> 5-Guanidino-2-oxopentanoate + Ammonia + Reduced acceptor (R11018, EC 1.4.99.6). Catalysed by D-arginine dehydrogenase: NF551_05515.
UDP-alpha-D-galactose <=> UDP-alpha-D-galactofuranose (R00505, EC 5.4.99.9). Catalysed by UDP-galactopyranose mutase: glf (NF551_11670).
Hexadecanoic acid <=> Palmitoyl-CoA. ATP + Hexadecanoic acid + CoA <=> AMP + Palmitoyl-CoA + Diphosphate (R01280, EC 6.2.1.3). Catalysed by long-chain-fatty-acid---CoA ligase: NF551_03040, NF551_04810, NF551_06660, NF551_14725, NF551_16220.
D-Ribose 5-phosphate <=> 5-Phospho-alpha-D-ribose 1-diphosphate. ATP + D-Ribose 5-phosphate <=> AMP + 5-Phospho-alpha-D-ribose 1-diphosphate (R01049, EC 2.7.6.1). Catalysed by ribose-phosphate pyrophosphokinase: NF551_04900, NF551_17865.
D-Ribose 5-phosphate + D-Glyceraldehyde 3-phosphate + L-Glutamine <=> Pyridoxal phosphate. D-Ribose 5-phosphate + D-Glyceraldehyde 3-phosphate + L-Glutamine <=> Pyridoxal phosphate + L-Glutamate + 3 H2O + Orthophosphate (R10089, EC 4.3.3.6). Catalysed by pyridoxal 5'-phosphate synthase pdxS subunit: pdxS (NF551_09480); pyridoxal 5'-phosphate synthase pdxT subunit: pdxT (NF551_09440).
2-Oxoadipate <=> Glutaryl-CoA. 2-Oxoadipate + CoA + NAD+ <=> Glutaryl-CoA + CO2 + NADH + H+ (R01933, EC 1.2.1.-). Catalysed by dihydrolipoyl dehydrogenase: lpdA.
3-Dehydroshikimate <=> 3,4-Dihydroxybenzoate. 3-Dehydroshikimate <=> 3,4-Dihydroxybenzoate + H2O (R01627, EC 4.2.1.118). Catalysed by 3-dehydroshikimate dehydratase: NF551_08115.
Malonyl-[acyl-carrier protein] + Hexadecanoyl-[acp] <=> 3-Oxostearoyl-[acp]. Hexadecanoyl-[acp] + Malonyl-[acyl-carrier protein] <=> 3-Oxostearoyl-[acp] + Acyl-carrier protein + CO2 (R07762, EC 2.3.1.179). Catalysed by 3-oxoacyl-[acyl-carrier-protein] synthase II: NF551_01200, fabF.
3-Oxostearoyl-[acp] <=> (3R)-3-Hydroxyoctadecanoyl-[acyl-carrier protein]. 3-Oxostearoyl-[acp] + NADPH + H+ <=> (3R)-3-Hydroxyoctadecanoyl-[acyl-carrier protein] + NADP+ (R07763, EC 1.1.1.100). Catalysed by 3-oxoacyl-[acyl-carrier protein] reductase: NF551_01190, NF551_06515, NF551_08445, NF551_08545.
Octanoic acid <=> [Lipoyl-carrier protein E2]-N6-octanoyl-L-lysine. ATP + Octanoic acid + Lipoyl-carrier protein E2 <=> [Lipoyl-carrier protein E2]-N6-octanoyl-L-lysine + AMP + Diphosphate (R12429, EC 6.3.1.20). Catalysed by lipoate---protein ligase: NF551_08485.
Retinol <=> Retinal. Retinol + NAD+ <=> Retinal + NADH + H+ (R02124, EC 1.1.1.1). Catalysed by S-(hydroxymethyl)glutathione dehydrogenase / alcohol dehydrogenase: NF551_03745; alcohol dehydrogenase, propanol-preferring: NF551_02110, adhP (NF551_13310), NF551_14515.
CoA <=> Acyl-carrier protein. CoA + Apo-[acyl-carrier protein] <=> Adenosine 3',5'-bisphosphate + Acyl-carrier protein (R01625, EC 2.7.8.7). Catalysed by holo-[acyl-carrier protein] synthase: NF551_12585.
Acetoacetyl-CoA <=> Acetoacetate. Succinyl-CoA + Acetoacetate <=> Succinate + Acetoacetyl-CoA (R00410, EC 2.8.3.5). Catalysed by 3-oxoacid CoA-transferase subunit A: NF551_00815; 3-oxoacid CoA-transferase subunit B: NF551_00820, NF551_05810.
Acetoacetyl-CoA <=> Acetoacetate. ATP + Acetoacetate + CoA <=> AMP + Diphosphate + Acetoacetyl-CoA (R01357, EC 6.2.1.16). Catalysed by acetoacetyl-CoA synthetase: NF551_10730.
Acetoacetyl-CoA <=> (S)-3-Hydroxybutanoyl-CoA. (S)-3-Hydroxybutanoyl-CoA + NADP+ <=> Acetoacetyl-CoA + NADPH + H+ (R01976, EC 1.1.1.157). Catalysed by 3-hydroxybutyryl-CoA dehydrogenase: NF551_13585.
3-Oxopropanoate <=> beta-Alanine. beta-Alanine + 2-Oxoglutarate <=> 3-Oxopropanoate + L-Glutamate (R00908, EC 2.6.1.19, 2.6.1.55). Catalysed by 4-aminobutyrate aminotransferase / (S)-3-amino-2-methylpropionate transaminase / 5-aminovalerate transaminase: gabT; taurine---2-oxoglutarate transaminase: NF551_04065.
Propanoyl-CoA <=> Propanoyl phosphate. Propanoyl-CoA + Orthophosphate <=> Propanoyl phosphate + CoA (R00921, EC 2.3.1.8). Catalysed by phosphate acetyltransferase: pta.
Propanoyl-CoA <=> 2-Methylacetoacetyl-CoA. Propanoyl-CoA + Acetyl-CoA <=> CoA + 2-Methylacetoacetyl-CoA (R00927, EC 2.3.1.16). Catalysed by acetyl-CoA acyltransferase: NF551_07365, NF551_07305.
Propanoyl-CoA <=> Enzyme N6-(S-propyldihydrolipoyl)lysine. Propanoyl-CoA + Enzyme N6-(dihydrolipoyl)lysine <=> CoA + Enzyme N6-(S-propyldihydrolipoyl)lysine (R10998, EC 2.3.1.168). Catalysed by 2-oxoisovalerate dehydrogenase E2 component (dihydrolipoyl transacylase): NF551_05775, NF551_13455, NF551_15900.
L-Glutamate <=> L-Glutamine. L-Glutamine + H2O <=> L-Glutamate + Ammonia (R00256, EC 3.5.1.2, 6.3.5.5). Catalysed by glutaminase: glsA (NF551_04160), glsA (NF551_08125); carbamoyl-phosphate synthase large subunit: carB; carbamoyl-phosphate synthase small subunit: carA; phosphoribosylformylglycinamidine synthase subunit PurQ / glutaminase: purQ.
L-Glutamate <=> D-Glutamate (R00260, EC 5.1.1.3). Catalysed by glutamate racemase: murI (NF551_11000).
2-Oxoglutarate <=> L-Glutamate. 2 L-Glutamate + NADP+ <=> L-Glutamine + 2-Oxoglutarate + NADPH + H+ (R00114, EC 1.4.1.13). Catalysed by glutamate synthase (NADPH) large chain: gltB; glutamate synthase (NADPH) small chain: NF551_07730.
L-Glutamate <=> (S)-1-Pyrroline-5-carboxylate. (S)-1-Pyrroline-5-carboxylate + NAD+ + 2 H2O <=> L-Glutamate + NADH + H+ (R00707, EC 1.2.1.88). Catalysed by RHH-type transcriptional regulator, proline utilization regulon repressor / proline dehydrogenase / delta 1-pyrroline-5-carboxylate dehydrogenase: NF551_14710.
2-Oxoglutarate <=> L-Glutamate. L-Glutamate + NAD+ + H2O <=> 2-Oxoglutarate + Ammonia + NADH + H+ (R00243, EC 1.4.1.2). Catalysed by glutamate dehydrogenase: NF551_11695.
(4R)-4-Hydroxy-2-oxoglutarate <=> L-erythro-4-Hydroxyglutamate. L-erythro-4-Hydroxyglutamate + 2-Oxoglutarate <=> (4R)-4-Hydroxy-2-oxoglutarate + L-Glutamate (R05052, EC 2.6.1.1). Catalysed by aspartate aminotransferase: NF551_05920, NF551_12940.
L-erythro-4-Hydroxyglutamate <=> L-1-Pyrroline-3-hydroxy-5-carboxylate. L-1-Pyrroline-3-hydroxy-5-carboxylate + NAD+ + 2 H2O <=> L-erythro-4-Hydroxyglutamate + NADH + H+ (R04444, EC 1.2.1.88). Catalysed by RHH-type transcriptional regulator, proline utilization regulon repressor / proline dehydrogenase / delta 1-pyrroline-5-carboxylate dehydrogenase: NF551_14710.
L-erythro-4-Hydroxyglutamate <=> L-1-Pyrroline-3-hydroxy-5-carboxylate. L-1-Pyrroline-3-hydroxy-5-carboxylate + NADP+ + 2 H2O <=> L-erythro-4-Hydroxyglutamate + NADPH + H+ (R04445, EC 1.2.1.88). Catalysed by RHH-type transcriptional regulator, proline utilization regulon repressor / proline dehydrogenase / delta 1-pyrroline-5-carboxylate dehydrogenase: NF551_14710.
L-erythro-4-Hydroxyglutamate <=> L-4-Hydroxyglutamate semialdehyde. L-erythro-4-Hydroxyglutamate + NADH + H+ <=> L-4-Hydroxyglutamate semialdehyde + NAD+ + H2O (R05051, EC 1.2.1.88). Catalysed by RHH-type transcriptional regulator, proline utilization regulon repressor / proline dehydrogenase / delta 1-pyrroline-5-carboxylate dehydrogenase: NF551_14710.
Glyoxylate <=> Glycolate. Glycolate + Acceptor <=> Glyoxylate + Reduced acceptor (R00476, EC 1.1.99.14). Catalysed by glycolate dehydrogenase FAD-linked subunit: NF551_02505, NF551_15740.
Pyridoxine <=> Pyridoxine phosphate. ATP + Pyridoxine <=> ADP + Pyridoxine phosphate (R01909, EC 2.7.1.35). Catalysed by pyridoxine kinase: thiD (NF551_01690).
Hydroxypyruvate <=> 2-Hydroxy-3-oxopropanoate (R01394, EC 5.3.1.22). Catalysed by hydroxypyruvate isomerase: NF551_14625.
Glycine <=> L-Threonine. L-Threonine <=> Glycine + Acetaldehyde (R00751, EC 4.1.2.48). Catalysed by threonine aldolase: NF551_07340.
Pyruvate <=> (S)-Lactate. (S)-Lactate + 2 Ferricytochrome c <=> Pyruvate + 2 Ferrocytochrome c + 2 H+ (R00196, EC 1.1.2.3). Catalysed by L-lactate dehydrogenase (cytochrome): NF551_03510, NF551_13780.
Acetate <=> Acetyl adenylate. ATP + Acetate <=> Diphosphate + Acetyl adenylate (R00316, EC 6.2.1.1). Catalysed by acetyl-CoA synthetase: acs.
Acetyl adenylate <=> Acetyl-CoA. Acetyl adenylate + CoA <=> AMP + Acetyl-CoA (R00236, EC 6.2.1.1). Catalysed by acetyl-CoA synthetase: acs.
Acetaldehyde <=> Acetate. Acetaldehyde + NAD+ + H2O <=> Acetate + NADH + H+ (R00710, EC 1.2.1.3). Catalysed by aldehyde dehydrogenase (NAD+): NF551_00350.
Acetyl phosphate <=> Acetate. Acetyl phosphate + H2O <=> Acetate + Orthophosphate (R00317, EC 3.6.1.7). Catalysed by acylphosphatase: NF551_05525.
Pyruvate <=> Acetyl-CoA. Pyruvate + CoA + NAD+ <=> Acetyl-CoA + CO2 + NADH + H+ (R00209, EC 1.2.1.104). Catalysed by pyruvate dehydrogenase E1 component: aceE (NF551_10165), aceE (NF551_14600); dihydrolipoyl dehydrogenase: lpdA; pyruvate dehydrogenase E2 component (dihydrolipoyllysine-residue acetyltransferase): sucB (NF551_06990).
Pyruvate <=> (R)-Lactate. (R)-Lactate + Acceptor <=> Pyruvate + Reduced acceptor (R00297, EC 1.1.99.6). Catalysed by D-lactate dehydrogenase: NF551_03910.
Pyruvate <=> (S)-Lactate. (S)-Lactate + NAD+ <=> Pyruvate + NADH + H+ (R00703, EC 1.1.1.27). Catalysed by L-lactate dehydrogenase: NF551_04035.
Pyruvate <=> L-Cysteine. L-Cysteine + H2O <=> Hydrogen sulfide + Pyruvate + Ammonia (R00782, EC 4.4.1.13). Catalysed by cysteine-S-conjugate beta-lyase: NF551_12490.
L-Cystine <=> Thiocysteine. L-Cystine + H2O <=> Pyruvate + Ammonia + Thiocysteine (R02408, EC 4.4.1.13). Catalysed by cysteine-S-conjugate beta-lyase: NF551_12490.
L-Cysteate <=> 3-Sulfopyruvate. L-Cysteate + 2-Oxoglutarate <=> 3-Sulfopyruvate + L-Glutamate (R02433, EC 2.6.1.1). Catalysed by aspartate aminotransferase: NF551_05920, NF551_12940.
D-Alanine <=> D-Alanyl-D-alanine. ATP + 2 D-Alanine <=> ADP + Orthophosphate + D-Alanyl-D-alanine (R01150, EC 6.3.2.4). Catalysed by D-alanine-D-alanine ligase: NF551_10495.
Pyruvate <=> Mercaptopyruvate. Mercaptopyruvate + Thioredoxin <=> Hydrogen sulfide + Pyruvate + Thioredoxin disulfide (R03105, EC 2.8.1.2). Catalysed by thiosulfate/3-mercaptopyruvate sulfurtransferase: NF551_07460, NF551_11280.
Pyruvate <=> Acetate. Pyruvate + Ubiquinone + H2O <=> Acetate + Ubiquinol + CO2 (R03145, EC 1.2.5.1). Catalysed by pyruvate dehydrogenase (quinone): poxB (NF551_01330), NF551_14770.
3-Sulfinylpyruvate <=> 3-Sulfino-L-alanine. 3-Sulfino-L-alanine + 2-Oxoglutarate <=> 3-Sulfinylpyruvate + L-Glutamate (R02619, EC 2.6.1.1). Catalysed by aspartate aminotransferase: NF551_05920, NF551_12940.
L-Cysteine + [Enzyme]-cysteine <=> [Enzyme]-S-sulfanylcysteine. [Enzyme]-cysteine + L-Cysteine <=> [Enzyme]-S-sulfanylcysteine + L-Alanine (R07460, EC 2.8.1.7). Catalysed by cysteine desulfurase: NF551_10875, NF551_11810.
3-Sulfino-L-alanine <=> Hypotaurine. 3-Sulfino-L-alanine <=> Hypotaurine + CO2 (R02466, EC 4.1.1.15). Catalysed by glutamate decarboxylase: NF551_08135.
Taurine <=> L-Cysteate. L-Cysteate <=> Taurine + CO2 (R01682, EC 4.1.1.15). Catalysed by glutamate decarboxylase: NF551_08135.
Taurine <=> Sulfoacetaldehyde. Taurine + 2-Oxoglutarate <=> Sulfoacetaldehyde + L-Glutamate (R01684, EC 2.6.1.55). Catalysed by taurine---2-oxoglutarate transaminase: NF551_04065.
Mercaptopyruvate <=> L-Cysteine. L-Cysteine + 2-Oxoglutarate <=> Mercaptopyruvate + Glutamate (R00896, EC 2.6.1.1). Catalysed by aspartate aminotransferase: NF551_05920, NF551_12940.
Phosphoenolpyruvate <=> Pyruvate. Nucleoside triphosphate + Pyruvate <=> NDP + Phosphoenolpyruvate (R02320, EC 2.7.1.40). Catalysed by pyruvate kinase: pyk.
Dehydro coenzyme F420-0 <=> Coenzyme F420-0. Coenzyme F420-0 + FMN <=> Dehydro coenzyme F420-0 + Reduced FMN (R12720, EC 1.3.8.17). Catalysed by dehydro coenzyme F420 reductase / coenzyme F420-0:L-glutamate ligase / coenzyme F420-1:gamma-L-glutamate ligase: NF551_09370.
2-Oxoglutarate <=> Succinyl-CoA. 2-Oxoglutarate + CoA + NAD+ <=> Succinyl-CoA + CO2 + NADH + H+ (R08549, EC 1.2.1.105). Catalysed by dihydrolipoyl dehydrogenase: lpdA; multifunctional 2-oxoglutarate metabolism enzyme: NF551_11320.
D-Glutamate <=> D-Glutamine. D-Glutamine + H2O <=> D-Glutamate + Ammonia (R01579, EC 3.5.1.2). Catalysed by glutaminase: glsA; phosphoribosylformylglycinamidine synthase subunit PurQ / glutaminase: purQ.
Succinate semialdehyde <=> 2,4-Dihydroxyhept-2-enedioate. Succinate semialdehyde + Pyruvate <=> 2,4-Dihydroxyhept-2-enedioate (R01647, EC 4.1.2.52). Catalysed by 4-hydroxy-2-oxoheptanedioate aldolase: NF551_03980.
2-Hydroxy-6-oxoocta-2,4,7-trienoate <=> 3-Vinylcatechol. 3-Vinylcatechol + Oxygen <=> 2-Hydroxy-6-oxoocta-2,4,7-trienoate (R05404, EC 1.13.11.2). Catalysed by catechol 2,3-dioxygenase: NF551_01615; catechol 2,3-dioxygenase: NF551_10290.
2-Methylpropanoyl-CoA <=> 2-Methylprop-2-enoyl-CoA. 2-Methylpropanoyl-CoA + Acceptor <=> 2-Methylprop-2-enoyl-CoA + Reduced acceptor (R02661, EC 1.3.8.5). Catalysed by short-chain 2-methylacyl-CoA dehydrogenase: NF551_05800.
(S)-3-Hydroxyisobutyrate <=> (S)-Methylmalonate semialdehyde. (S)-3-Hydroxyisobutyrate + NAD+ <=> (S)-Methylmalonate semialdehyde + NADH + H+ (R05066, EC 1.1.1.31). Catalysed by 3-hydroxyisobutyrate dehydrogenase: mmsB (NF551_03105).
(S)-Methylmalonate semialdehyde <=> Propanoyl-CoA. (S)-Methylmalonate semialdehyde + CoA + NAD+ <=> Propanoyl-CoA + CO2 + NADH + H+ (R00935, EC 1.2.1.27). Catalysed by malonate-semialdehyde dehydrogenase (acetylating) / methylmalonate-semialdehyde dehydrogenase: NF551_03110, NF551_04070.
(S)-Methylmalonate semialdehyde <=> Methylmalonate. (S)-Methylmalonate semialdehyde + NAD+ + H2O <=> Methylmalonate + NADH + H+ (R03869, EC 1.2.1.3). Catalysed by aldehyde dehydrogenase (NAD+): NF551_00350.
(S)-Methylmalonate semialdehyde <=> L-3-Aminoisobutanoate. L-3-Aminoisobutanoate + 2-Oxoglutarate <=> (S)-Methylmalonate semialdehyde + L-Glutamate (R04188, EC 2.6.1.22). Catalysed by 4-aminobutyrate aminotransferase / (S)-3-amino-2-methylpropionate transaminase / 5-aminovalerate transaminase: gabT.
2-Methylpropanoyl-CoA <=> [Dihydrolipoyllysine-residue (2-methylpropanoyl)transferase] S-(2-methylpropanoyl)dihydrolipoyllysine. 2-Methylpropanoyl-CoA + Enzyme N6-(dihydrolipoyl)lysine <=> CoA + [Dihydrolipoyllysine-residue (2-methylpropanoyl)transferase] S-(2-methylpropanoyl)dihydrolipoyllysine (R02662, EC 2.3.1.168). Catalysed by 2-oxoisovalerate dehydrogenase E2 component (dihydrolipoyl transacylase): NF551_05775, NF551_13455, NF551_15900.
2-Phenylacetamide <=> Phenylacetic acid. 2-Phenylacetamide + H2O <=> Phenylacetic acid + Ammonia (R02540, EC 3.5.1.4). Catalysed by amidase: NF551_00385, NF551_03565.
Maleylpyruvate <=> 3-Fumarylpyruvate (R03868, EC 5.2.1.4). Catalysed by maleylpyruvate isomerase: NF551_06310.
Mandelonitrile <=> Prunasin. Prunasin + H2O <=> Mandelonitrile + D-Glucose (R02558, EC 3.2.1.21). Catalysed by beta-glucosidase: NF551_03545, NF551_08095; beta-glucosidase: NF551_08180.
Prunasin <=> Amygdalin. Prunasin + D-Glucose <=> Amygdalin + H2O (R02985, EC 3.2.1.21). Catalysed by beta-glucosidase: NF551_03545, NF551_08095; beta-glucosidase: NF551_08180.
Quercetin <=> Isoquercitrin. Isoquercitrin + H2O <=> Quercetin + beta-D-Glucose (R13065, EC 3.2.1.21). Catalysed by beta-glucosidase: NF551_03545, NF551_08095; beta-glucosidase: NF551_08180.
Itaconate <=> Itaconyl-CoA. ATP + Itaconate + CoA <=> ADP + Orthophosphate + Itaconyl-CoA (R02404, EC 6.2.1.5). Catalysed by succinyl-CoA synthetase alpha subunit: sucD; succinyl-CoA synthetase beta subunit: sucC.
D-Fructose 6-phosphate <=> D-Fructose 1,6-bisphosphate. Diphosphate + D-Fructose 6-phosphate <=> Orthophosphate + D-Fructose 1,6-bisphosphate (R00764, EC 2.7.1.90). Catalysed by ATP-dependent phosphofructokinase / diphosphate-dependent phosphofructokinase: NF551_12970.
GTP <=> Guanosine 3'-diphosphate 5'-triphosphate. ATP + GTP <=> AMP + Guanosine 3'-diphosphate 5'-triphosphate (R00429, EC 2.7.6.5). Catalysed by GTP diphosphokinase / guanosine-3',5'-bis(diphosphate) 3'-diphosphatase: NF551_09400.
Guanosine 3'-diphosphate 5'-triphosphate <=> Guanosine 3',5'-bis(diphosphate). Guanosine 3'-diphosphate 5'-triphosphate + H2O <=> Guanosine 3',5'-bis(diphosphate) + Orthophosphate (R03409, EC 3.6.1.11, 3.6.1.40). Catalysed by exopolyphosphatase / guanosine-5'-triphosphate,3'-diphosphate pyrophosphatase: NF551_04560, NF551_13820.
Guanosine 3',5'-bis(diphosphate) <=> GDP. Guanosine 3',5'-bis(diphosphate) + H2O <=> GDP + Diphosphate (R00336, EC 3.1.7.2). Catalysed by GTP diphosphokinase / guanosine-3',5'-bis(diphosphate) 3'-diphosphatase: NF551_09400.
GDP <=> GTP. GTP + Pyruvate <=> GDP + Phosphoenolpyruvate (R00430, EC 2.7.1.40). Catalysed by pyruvate kinase: pyk.

This pathway is Metabolic pathways - Arthrobacter caoxuetaonis.
KEGG pathway acao01100
